One subsystem of galaerobicNH4 (SBRG/MetPath), a genome-scale metabolic model of Escherichia coli str. K-12 substr. MG1655: 27 reactions and 34 genes.

- Trans-Aconitate ⇌ Cis-Aconitate in the cytosol. Aconitate isomerase (spontaneous) (EC 5.3.3.7), spontaneous (no gene).
- Trans-Aconitate + S-Adenosyl-L-methionine → E-3-carboxy-2-pentenedioate 6-methyl ester + S-Adenosyl-L-homocysteine in the cytosol. Trans-aconitate methyltransferase (EC 2.1.1.144), encoded by tam.
- Applipoprotein + Phosphatidylethanolamine (dihexadecanoyl, n-C16:0) → 2-Acyl-sn-glycero-3-phosphoethanolamine (n-C16:0) + Lipoprotein in the periplasm. Apolipoprotein N-acyltransferase (phosphatidylethanolamine, periplasm), encoded by lnt and lpp.
- Applipoprotein + Phosphatidylglycerol (dihexadecanoyl, n-C16:0) → 2-Acyl-sn-glycero-3-phosphoglycerol (n-C16:0) + Lipoprotein in the periplasm. Apolipoprotein N-acyltransferase (phosphatidylglycerol, periplasm), encoded by lnt and lpp.
- ATP + H2O → ADP + H+ + Phosphate in the cytosol. ATP maintenance requirement (EC 3.6.1.15, 3.6.1.3, 3.6.1.5), no gene assigned.
- 2 Hydrogen peroxide → 2 H2O + O2 in the cytosol. Catalase (EC 1.11.1.21, 1.11.1.6), encoded by katE or katG. Closed in the default model.
- ATP + CO2 + Ammonium ⇌ ADP + Carbamoyl phosphate + 2 H+ in the cytosol. Carbamate kinase (EC 2.7.2.2), encoded by ybcF or yahI or yqeA.
- Choline + NAD+ → Betaine aldehyde + H+ + NADH in the cytosol. Choline dehydrogenase (EC 1.1.1, 1.1.1.1), encoded by betA.
- Betaine aldehyde + H2O + NAD+ → Glycine betaine + 2 H+ + NADH in the cytosol. Betaine-aldehyde dehydrogenase (EC 1.2.1.8), encoded by betB.
- Betaine aldehyde + H2O + NADP+ → Glycine betaine + 2 H+ + NADPH in the cytosol. Betaine-aldehyde dehydrogenase (EC 1.2.1.8), encoded by betB.
- Hydrogen cyanide + Thiosulfate → H+ + Sulfite + Thiocyanate in the cytosol. Cyanide sulfurtransferase (EC 2.8.1.1), encoded by glpE.
- Ubiquinone-8 [cytosol] + Periplasmic protein disulfide isomerase I (reduced) [periplasm] → Ubiquinol-8 [cytosol] + Periplasmic protein disulfide isomerase I (oxidized) [periplasm]. DsbA protein reoxidation reaction (aerobic), encoded by dsbA and dsbB.
- Menaquinone 8 [cytosol] + Periplasmic protein disulfide isomerase I (reduced) [periplasm] → Menaquinol 8 [cytosol] + Periplasmic protein disulfide isomerase I (oxidized) [periplasm]. DsbA protein reoxidation reaction (anaerobic), encoded by dsbA and dsbB.
- Protein disulfide isomerase II (oxidized) + 2 Reduced glutathione → Protein disulfide isomerase II (reduced) + Oxidized glutathione in the periplasm. DsbC:glutathione thiotransferase, encoded by dsbC.
- Fused thiol:disulfide interchange protein (oxidized) + Reduced thioredoxin → Fused thiol:disulfide interchange protein (reduced) + Oxidized thioredoxin in the cytosol. DsbD reductase, encoded by (dsbD and trxC) or (dsbD and trxA).
- Periplasmic disulfide isomerase/thiol-disulphide oxidase (oxidized) + 2 Reduced glutathione → Periplasmic disulfide isomerase/thiol-disulphide oxidase (reduced) + Oxidized glutathione in the periplasm. DsbG:glutathione thiotransferase, encoded by dsbG.
- 2 Flavodoxin semi oxidized + NADPH → 2 Flavodoxin reduced + H+ + NADP+ in the cytosol. Flavodoxin reductase (NADPH), encoded by (fldA and fpr) or (fldB and fpr).
- Glutaredoxin (oxidized) + 2 Reduced glutathione → Glutaredoxin (reduced) + Oxidized glutathione in the cytosol. Glutaredoxin reductase (EC 1.8.4.2), encoded by grxB or grxC or grxD or grxA.
- 2 Reduced glutathione + Hydrogen peroxide → Oxidized glutathione + 2 H2O in the cytosol. Glutathione peridoxase (EC 1.11.1.9), encoded by btuE.
- CO2 + H2O ⇌ H+ + Bicarbonate in the cytosol. HCO3 equilibration reaction (EC 4.2.1.1), encoded by can or cynT.
- Oxalureate + Phosphate → Carbamoyl phosphate + Oxamate in the cytosol. Oxamate transcarbamoylase (EC 2.1.3.5), no gene assigned.
- H2O + Phosphonate → H2 + Phosphate in the periplasm. Phosphonate hydrogenase (periplasm), encoded by phoA.
- ATP + H2O + Selenide → AMP + Phosphate + Selenophosphate in the cytosol. Selenophosphate synthase (EC 2.7.9.3), encoded by selD.
- 2 H+ + 2 Superoxide anion → Hydrogen peroxide + O2 in the cytosol. Superoxide dismutase (EC 1.15.1.1), encoded by sodA or sodB. Closed in the default model.
- 2 H+ + 2 Superoxide anion → Hydrogen peroxide + O2 in the periplasm. Superoxide dismutase (EC 1.15.1.1), encoded by sodC. Closed in the default model.
- Hydrogen peroxide + Reduced thioredoxin → 2 H2O + Oxidized thioredoxin in the cytosol. Hydrogen peroxide reductase (thioredoxin) (EC 1.11.1.15, 1.11.1.16), encoded by (bcp and trxA) or (bcp and trxC) or btuE.
- 2 H2O + O2 + Urate → Allantoin + CO2 + Hydrogen peroxide in the cytosol. Uricase (EC 1.7.3.3), no gene assigned.

Genes: tam, lnt, lpp, betB, katE, katG, ybcF, yahI, yqeA, betA, glpE, dsbA, dsbB, dsbC, dsbD, trxC, trxA, dsbG, fldA, fpr, fldB, grxB, grxC, grxD, grxA, btuE, can, cynT, phoA, selD, sodA, sodB, sodC, bcp

Subsystem: Unassigned